Glyoxylate Metabolism in Streptomyces coelicolor A3(2)
Subsystem of model_cameo (sulheim/iKS1317), a genome-scale metabolic model of Streptomyces coelicolor A3(2). It holds 3 reactions and 4 genes.
The model file names no subsystems; reactions are grouped by the subsystem or pathway that their identifiers have in BiGG, VMH, KEGG or MetaCyc, so a group may be only a fragment of its pathway.

reaction | equation | compartment | EC | gene rule | PMID
L-4-hydroxyglutamate semialdehyde dehydrogenase | H2O + L-4-Hydroxyglutamate semialdehyde + NAD+ => L-erythro-4-Hydroxyglutamate + NADH + 2 H+ | cytoplasm | 1.2.1, 1.2.1.88 | SCO5520 | -
glyoxalate carboligase | 2 Glyoxylate + H+ => CO2 + 2-Hydroxy-3-oxopropanoate | cytoplasm | 4.1.1.47 | SCO6201 | -
glycerate kinase | ATP + (R)-Glycerate => 3-Phospho-D-glycerate + H+ + ADP | cytoplasm | 2.7.1.31 | SCO2145 or SCO6466 | -